Carotenoid biosynthesis in Saccharopolyspora erythraea (strain NRRL 23338)
Subsystem of Path2Models BMID000000140957, a genome-scale metabolic model of Saccharopolyspora erythraea (strain NRRL 23338). It holds 15 reactions and 10 genes.
The model assigns no subsystems; reactions are grouped by the KEGG pathway of their KEGG reaction, so a group may be only a fragment of its pathway. Arrows are two-way because the pipeline did not curate directions.

1. R07858 (MNXR17618_i)
   Isorenieratene <=> beta-Isorenieratene  (intracellular)
   Genes: SACE_RS15850 [SACE_3271]

2. R07857 (MNXR17617_i)
   all-trans-beta-carotene <=> beta-Isorenieratene  (intracellular)
   Genes: SACE_RS15850 [SACE_3271]

3. carotenoid beta-end group lyase (decyclizing) (MNXR15454_i), EC 5.5.1.19
   all-trans-beta-carotene <=> gamma-carotene  (intracellular)
   Genes: SACE_RS10685 [SACE_2184]

4. R07541 (MNXR17379_i)
   gamma-carotene <=> Chlorobactene  (intracellular)
   Genes: SACE_RS15850 [SACE_3271]

5. carotenoid beta-end group lyase (decyclizing) (MNXR16029_i), EC 5.5.1.19
   lycopene <=> gamma-carotene  (intracellular)
   Genes: SACE_RS10685 [SACE_2184]

6. carotenoid beta-end group lyase (decyclizing) (MNXR60336_i), EC 5.5.1.-, 5.5.1.19
   delta-carotene <=> alpha-carotene  (intracellular)
   Genes: SACE_RS10685 [SACE_2184]

7. Geranylgeranyl-diphosphate:geranylgeranyl-diphosphate geranylgeranyltransferase (MNXR57020_i), EC 2.5.1.32, 2.5.1.99
   2 Geranylgeranyl diphosphate <=> diphosphate(3-) + (1R,2R,3R)-prephytoene diphosphate  (intracellular)
   Genes: SACE_RS15840 [SACE_3269] or SACE_RS17160 [SACE_3539] or hpnD [SACE_4330] or MetaCyc_GD36_206214_MONOMER or MetaCyc_GD36_203226_MONOMER or MetaCyc_GD36_203495_MONOMER or MetaCyc_GD36_204282_MONOMER

8. prephytoene diphosphate:geranylgeranyl-diphosphate geranylgeranyltransferase (MNXR15602_i), EC 2.5.1.32
   diphosphate(3-) + 15-cis-phytoene <=> (1R,2R,3R)-prephytoene diphosphate  (intracellular)
   Genes: SACE_RS15840 [SACE_3269] or SACE_RS17160 [SACE_3539] or hpnD [SACE_4330] or MetaCyc_GD36_206214_MONOMER or MetaCyc_GD36_203226_MONOMER or MetaCyc_GD36_203495_MONOMER or MetaCyc_GD36_204282_MONOMER

9. prephytoene diphosphate:geranylgeranyl-diphosphate geranylgeranyltransferase (MNXR8603_i), EC 2.5.1.32, 2.5.1.99
   diphosphate(3-) + all-trans-phytoene <=> (1R,2R,3R)-prephytoene diphosphate  (intracellular)
   Genes: SACE_RS15840 [SACE_3269] or SACE_RS17160 [SACE_3539] or hpnD [SACE_4330] or MetaCyc_GD36_206214_MONOMER or MetaCyc_GD36_203226_MONOMER or MetaCyc_GD36_203495_MONOMER or MetaCyc_GD36_204282_MONOMER

10. carotenoid beta-end group lyase (decyclizing) (MNXR17616_i), EC 5.5.1.19
   beta-zeacarotene <=> 7,8-Dihydro-beta-carotene  (intracellular)
   Genes: SACE_RS10685 [SACE_2184]

11. carotenoid beta-end group lyase (decyclizing) (MNXR15795_i), EC 5.5.1.-, 5.5.1.19
   neurosporene <=> beta-zeacarotene  (intracellular)
   Genes: SACE_RS10685 [SACE_2184]

12. 15-cis-phytoene:acceptor oxidoreductase (MNXR61213_i), EC 1.3.99.-, 1.3.99.28, 1.3.99.29, 1.3.99.30, 1.3.99.31
   15-cis-phytoene + an oxidized electron acceptor <=> all-trans-phytofluene + AH2  (intracellular)
   Genes: crtI [SACE_1713]

13. 15-cis-phytoene:acceptor oxidoreductase (MNXR59715_i), EC 1.3.5.5, 1.3.99.-, 1.3.99.28, 1.3.99.29, 1.3.99.30, 1.3.99.31
   all-trans-zeta-carotene + AH2 <=> all-trans-phytofluene + an oxidized electron acceptor  (intracellular)
   Genes: crtI [SACE_1713]

14. Neurosporene, hydrogen-donor:oxygen oxidoreductase (MNXR59719_i), EC 1.3.5.6, 1.3.99.26, 1.3.99.30, 1.3.99.31
   2 H2O + lycopene + an oxidized electron acceptor <=> AH2 + dioxygen + neurosporene  (intracellular)
   Genes: crtI [SACE_1713]

15. zeta-Carotene, hydrogen-donor:oxygen oxidoreductase (MNXR59717_i), EC 1.3.5.6, 1.3.99.26, 1.3.99.28, 1.3.99.30, 1.3.99.31
   2 H2O + an oxidized electron acceptor + neurosporene <=> all-trans-zeta-carotene + AH2 + dioxygen  (intracellular)
   Genes: crtI [SACE_1713]